Naphthalene degradation - Clostridium botulinum A ATCC 19397
KEGG pathway cba00626
Organism: Clostridium botulinum A ATCC 19397 (Prokaryotes > Bacteria > Clostridia > Clostridium)
Projected from a reference pathway through KEGG orthologs, so not all of it need apply to this organism.
Class: Metabolism > Xenobiotics biodegradation and metabolism

[Reactions]
  1-Hydroxymethylnaphthalene => 1-Naphthaldehyde. 1-Hydroxymethylnaphthalene + NAD+ <=> 1-Naphthaldehyde + NADH + H+ (R06917, EC 1.1.1.1). Catalysed by acetaldehyde dehydrogenase / alcohol dehydrogenase: adhE (CLB_0388).
  (2-Naphthyl)methanol => 2-Naphthaldehyde. (2-Naphthyl)methanol + NAD+ <=> 2-Naphthaldehyde + NADH + H+ (R06927, EC 1.1.1.1). Catalysed by acetaldehyde dehydrogenase / alcohol dehydrogenase: adhE.
